Cardiolipin Biosynthesis CL(i-13:0/20:0/21:0/i-21:0) (PW334724)

Organism: Mus musculus
Category: Metabolic
Propagated by homology from PW247956

Summary
Cardiolipin (CL) is an important component of the inner mitochondrial membrane where it constitutes about 20% of the total lipid composition. It is essential for the optimal function of numerous enzymes that are involved in mitochondrial energy metabolism (Wikipedia). Cardiolipin biosynthesis occurs mainly in the mitochondria, but there also exists an alternative synthesis route for CDP-diacylglycerol that takes place in the endoplasmic reticulum. This second route may supplement this pathway. All membrane-localized enzymes are coloured dark green in the image. First, dihydroxyacetone phosphate (or glycerone phosphate) from glycolysis is used by the cytosolic enzyme glycerol-3-phosphate dehydrogenase [NAD(+)] to synthesize sn-glycerol 3-phosphate. Second, the mitochondrial outer membrane enzyme glycerol-3-phosphate acyltransferase esterifies an acyl-group to the sn-1 position of sn-glycerol 3-phosphate to form 1-acyl-sn-glycerol 3-phosphate (lysophosphatidic acid or LPA). Third, the enzyme 1-acyl-sn-glycerol-3-phosphate acyltransferase converts LPA into phosphatidic acid (PA or 1,2-diacyl-sn-glycerol 3-phosphate) by esterifying an acyl-group to the sn-2 position of the glycerol backbone. PA is then transferred to the inner mitochondrial membrane to continue cardiolipin synthesis. Fourth, magnesium-dependent phosphatidate cytidylyltransferase catalyzes the conversion of PA into CDP-diacylglycerol. Fifth, CDP-diacylglycerol--glycerol-3-phosphate 3-phosphatidyltransferase synthesizes phosphatidylglycerophosphate (PGP). Sixth, phosphatidylglycerophosphatase and protein-tyrosine phosphatase dephosphorylates PGP to form phosphatidylglycerol (PG). Last, cardiolipin synthase catalyzes the synthesis of cardiolipin by transferring a phosphatidyl group from a second CDP-diacylglycerol to PG. It requires a divalent metal cation cofactor.

Reactions among these elements
1. Dihydroxyacetone phosphate + NADH => Glycerol 3-phosphate + NAD; catalysed by Glycerol-3-phosphate dehydrogenase [NAD(+)], cytoplasmic (Gpd1)
2. Isotridecanoyl-CoA + Glycerol 3-phosphate => Coenzyme A + LysoPA(i-13:0/0:0); catalysed by Glycerol-3-phosphate acyltransferase

Proteins
Glycerol-3-phosphate dehydrogenase [NAD(+)], cytoplasmic (Gpd1, P13707); Glycerol-3-phosphate dehydrogenase [NAD(+)], cytoplasmic (Gpd1, Q5DTS5); 1-Acyl-sn-glycerol-3-phosphate acyltransferase epsilon (Agpat5, Q9D1E8); 1-acyl-sn-glycerol-3-phosphate acyltransferase epsilon (Agpat5, Q8CGN6); Phosphatidate cytidylyltransferase 2 (Cds2, Q99L43); Phosphatidate cytidylyltransferase 2 (Cds2, Q6NSU1); CDP-diacylglycerol--glycerol-3-phosphate 3-phosphatidyltransferase, mitochondrial (Pgs1, Q8BHF7); CDP-diacylglycerol--glycerol-3-phosphate 3-phosphatidyltransferase, mitochondrial (Pgs1, Q8R4R7); Phosphatidylglycerophosphatase and protein-tyrosine phosphatase 1 (Ptpmt1, Q66GT5); Phosphatidylglycerophosphatase and protein-tyrosine phosphatase 1 (Ptpmt1, Q9D622); Glycerol-3-phosphate acyltransferase; Cardiolipin synthase

Genes in the diagram
Gpam, Crls1

Metabolites
Coenzyme A; Cytidine monophosphate; Cytidine triphosphate; Dihydroxyacetone phosphate; Eicosanoyl-CoA; Glycerol 3-phosphate; Hydrogen Ion; Isotridecanoyl-CoA; LysoPA(i-13:0/0:0); NAD; NADH; PG(16:0/16:0); Phosphate; Pyrophosphate; Water